D-arabinose degradation I in an organism or community that the file does not name
Subsystem of akk_GCF_018847015.1 (Zhangjyfree/fast-mic-manuscript), a genome-scale metabolic model of an organism or community that the file does not name. It holds 7 reactions and 4 genes.

1. glycolaldehyde:NAD+ oxidoreductase, EC 1.2.1.21
   H2O + NAD + Glycolaldehyde ⇌ 2 H+ + NADH + Glycolate  (cytosol)
   KEGG R01333; MetaNetX MNXR100060

2. D-arabinose aldose-ketose-isomerase, EC 5.3.1.3
   D-Arabinose ⇌ D-Ribulose  (cytosol)
   Genes: NZ_CP072018_1_1991
   KEGG R01577; MetaNetX MNXR95909

3. L-fucose aldose-ketose-isomerase, EC 5.3.1.3
   L-Fucose ⇌ L-Fuculose  (cytosol)
   Genes: NZ_CP072018_1_1991
   KEGG R03163; MetaNetX MNXR107994

4. ATP:L-fuculose 1-phosphotransferase, EC 2.7.1.51
   ATP + L-Fuculose → H+ + ADP + L-Fuculose1-phosphate  (cytosol)
   Genes: NZ_CP072018_1_1989
   KEGG R03241; MetaNetX MNXR99469

5. L-Fuculose-1-phosphate lactaldehyde-lyase, EC 4.1.2.17
   L-Fuculose1-phosphate ⇌ Glycerone-phosphate + L-Lactaldehyde  (cytosol)
   Genes: NZ_CP072018_1_1706 or NZ_CP072018_1_1992
   KEGG R02262; MetaNetX MNXR99470

6. (S)-lactaldehyde:NAD+ oxidoreductase, EC 1.2.1.21
   H2O + NAD + L-Lactaldehyde → 2 H+ + NADH + L-Lactate  (cytosol)
   KEGG R01446; MetaNetX MNXR101018

7. D-arabinose aldose-ketose-isomerase, EC 5.3.1.3
   D-Arabinose ⇌ alpha-D-Ribulose  (cytosol)
   Genes: NZ_CP072018_1_1991